ferulate and sinapate biosynthesis in an organism or community that the file does not name
Subsystem of B_wexlerae (DriesClose/Validation-PaRMMoSaHN), a genome-scale metabolic model of an organism or community that the file does not name. It holds 4 reactions and 1 gene.

1. Coniferyl aldehyde:NAD oxidoreductase (rxn03970_c0), EC 1.2.1.68
   H2O + NAD + Ferulaldehyde → 2 H+ + NADH + Ferulate  (cytosol)
   Genes: KMAKEL_18435

2. Coniferyl aldehyde:NADP oxidoreductase (rxn03971_c0), EC 1.2.1.68
   H2O + NADP + Ferulaldehyde → 2 H+ + NADPH + Ferulate  (cytosol)
   Genes: KMAKEL_18435

3. sinapoyl aldehyde:NAD oxidoreductase (rxn05142_c0), EC 1.2.1.68
   H2O + NAD + Sinapaldehyde → 2 H+ + NADH + Sinapate  (cytosol)
   Genes: KMAKEL_18435

4. sinapoyl aldehyde:NADP oxidoreductase (rxn05143_c0), EC 1.2.1.68
   H2O + NADP + Sinapaldehyde ⇌ 2 H+ + NADPH + Sinapate  (cytosol)
   Genes: KMAKEL_18435